One subsystem of bin_019 (David-Lee86/min-com-choc), a genome-scale metabolic model of an organism or community that the file does not name: 4 reactions and 1 gene.

- D-altritol + NAD+ => keto-D-tagatose + NADH + H+ in the cytosol. RXN-18474, no gene assigned.
- keto-D-tagatose + ATP => keto-D-tagatose 6-phosphate + ADP + H+ in the cytosol. RXN-18478, encoded by bin_019_contig15_544437_545390_+.
- keto-D-tagatose 6-phosphate <=> keto-D-fructose 6-phosphate in the cytosol. RXN-18477, no gene assigned.
- galactitol + NAD+ => keto-D-tagatose + NADH + H+ in the cytosol. Galactitol:NAD+ 2-oxidoreductase, no gene assigned.

Subsystem: D-altritol and galactitol degradation